Path2Models BMID000000140739: Pantothenate and CoA biosynthesis
Organism: Koribacter versatilis (strain Ellin345)
19 reactions and 28 genes.
The model assigns no subsystems; reactions are grouped by the KEGG pathway of their KEGG reaction, so a group may be only a fragment of its pathway. Arrows are two-way because the pipeline did not curate directions.

1. pyruvate:pyruvate acetaldehydetransferase (decarboxylating) (MNXR392_i), EC 2.2.1.6, 4.1.3.18
   H(+) + 2 pyruvate <-> CO(2) + 2-acetyllactate  (intracellular)
   Genes: Acid345_2843 or Acid345_3107 or Acid345_3108 or MetaCyc_GHL8_3132_MONOMER or MetaCyc_GHL8_3131_MONOMER
   KEGG R00006, R00226

2. 2,3-Dihydroxy-3-methylbutanoate:NADP+ oxidoreductase (isomerizing) (MNXR3145_i), EC 1.1.1.86
   H(+) + 2-acetyllactate + NADPH <-> NADP(+) + 2,3-dihydroxy-3-methylbutanoate  (intracellular)
   Genes: Acid345_3106 or MetaCyc_GHL8_3130_MONOMER
   KEGG R03051, R04439

3. 2,3-Dihydroxy-3-methylbutanoate hydro-lyase (MNXR1535_i), EC 4.2.1.9
   2,3-dihydroxy-3-methylbutanoate <-> H2O + 3-methyl-2-oxobutanoate  (intracellular)
   Genes: Acid345_3109 or MetaCyc_GHL8_3133_MONOMER
   KEGG R01209, R04441

4. L-Valine:2-oxoglutarate aminotransferase (MNXR32586_i), EC 2.6.1.42, 2.6.1.6
   3-methyl-2-oxobutanoate + L-glutamate <-> L-valine zwitterion + 2-oxoglutarate  (intracellular)
   Genes: Acid345_0712 or Acid345_1458 or MetaCyc_GHL8_719_MONOMER
   KEGG R01214

5. 5,10-Methylenetetrahydrofolate:3-methyl-2-oxobutanoate hydroxymethyltransferase (MNXR3626_i), EC 2.1.2.11
   (6R)-5,10-methylenetetrahydrofolate + H2O + 3-methyl-2-oxobutanoate <-> (6S)-5,6,7,8-tetrahydrofolate + 2-dehydropantoate  (intracellular)
   Genes: Acid345_4746 or MetaCyc_GHL8_4797_MONOMER
   KEGG R01226

6. (R)-Pantoate:NADP+ 2-oxidoreductase (MNXR1788_i), EC 1.1.1.169
   H(+) + NADPH + 2-dehydropantoate <-> NADP(+) + (R)-pantoate  (intracellular)
   KEGG R02472

7. (R)-Pantoate:beta-alanine ligase (AMP-forming) (MNXR4088_i), EC 6.3.2.1
   H(+) + diphosphate(3-) + AMP + (R)-pantothenate <-> beta-alanine zwitterion + ATP + (R)-pantoate  (intracellular)
   Genes: Acid345_4743 or MetaCyc_GHL8_4794_MONOMER
   KEGG R02473

8. Pantothenate amidohydrolase (MNXR6078_i), EC 3.5.1.22
   H2O + (R)-pantothenate <-> beta-alanine zwitterion + (R)-pantoate  (intracellular)
   Genes: Acid345_4743
   KEGG R02474

9. N-[(R)-4'-Phosphopantothenoyl]-L-cysteine carboxy-lyase (MNXR4382_i), EC 4.1.1.36
   H(+) + N-[(R)-4-phosphonatopantothenoyl]-L-cysteinate <-> CO(2) + D-pantetheine 4'-phosphate  (intracellular)
   Genes: Acid345_3776 or MetaCyc_GHL8_3805_MONOMER
   KEGG R03269

10. ATP:pantothenate 4'-phosphotransferase (MNXR5843_i), EC 2.7.1.33, 2.7.1.34
   H(+) + D-pantetheine 4'-phosphate + ADP <-> pantetheine + ATP  (intracellular)
   Genes: Acid345_0136
   KEGG R02971

11. ATP:pantetheine-4'-phosphate adenylyltransferase (MNXR4514_i), EC 2.7.7.3
   H(+) + ATP + D-pantetheine 4'-phosphate <-> diphosphate(3-) + 3'-dephospho-CoA(2-)  (intracellular)
   Genes: Acid345_0567 or MetaCyc_GHL8_573_MONOMER
   KEGG R03035

12. ATP:dephospho-CoA 3'-phosphotransferase (MNXR1772_i), EC 2.7.1.24
   H(+) + CoA + ADP <-> ATP + 3'-dephospho-CoA(2-)  (intracellular)
   Genes: Acid345_4423 or MetaCyc_GHL8_4462_MONOMER
   KEGG R00130

13. Dephospho-CoA nucleotidohydrolase (MNXR1773_i), EC 3.6.1.9
   H2O + 3'-dephospho-CoA(2-) <-> 2 H(+) + AMP + D-pantetheine 4'-phosphate  (intracellular)
   Genes: Acid345_0567
   KEGG R03036

14. [Acyl-carrier-protein] 4'-pantetheine-phosphohydrolase (MNXR35616_i), EC 3.1.4.14
   H2O + holo-[acyl-carrier protein] <-> apo-[acyl-carrier protein] + D-pantetheine 4'-phosphate  (intracellular)
   KEGG R01623

15. CoA:apo-[acyl-carrier-protein] pantetheinephosphotransferase (MNXR35618_i), EC 2.7.8.-, 2.7.8.7
   CoA + apo-[acyl-carrier protein] <-> adenosine 3',5'-bisphosphate + holo-[acyl-carrier protein]  (intracellular)
   Genes: Acid345_4518 or Acid345_0467 or MetaCyc_GHL8_472_MONOMER or MetaCyc_GHL8_4564_MONOMER
   KEGG R01625

16. (R)-4'-Phosphopantothenate:L-cysteine ligase (MNXR4401_i), EC 6.3.2.5
   H(+) + diphosphate(3-) + AMP + N-[(R)-4-phosphonatopantothenoyl]-L-cysteinate <-> ATP + (R)-4'-phosphopantothenate + L-cysteine zwitterion  (intracellular)
   Genes: Acid345_3776
   KEGG R04230

17. (R)-4'-Phosphopantothenate:L-cysteine ligase (MNXR4400_i), EC 6.3.2.5
   (R)-4'-phosphopantothenate + L-cysteine zwitterion + CTP(3-) <-> H(+) + diphosphate(3-) + CMP + N-[(R)-4-phosphonatopantothenoyl]-L-cysteinate  (intracellular)
   Genes: Acid345_3776 or MetaCyc_GHL8_3805_MONOMER
   KEGG R04231

18. ATP:pantothenate 4'-phosphotransferase (MNXR15661_i), EC 2.7.1.33
   H(+) + N-[(R)-4-phosphonatopantothenoyl]-L-cysteinate + ADP <-> ATP + N-[(R)-pantothenoyl]-L-cysteinate  (intracellular)
   Genes: Acid345_0136
   KEGG R04391

19. ATP:pantothenate 4'-phosphotransferase (MNXR4362_i), EC 2.7.1.33
   H(+) + (R)-4'-phosphopantothenate + ADP <-> ATP + (R)-pantothenate  (intracellular)
   Genes: Acid345_0136 or MetaCyc_GHL8_136_MONOMER
   KEGG R03018